One subsystem of SRR9205914.asm1 (Gibbons-Lab/2021_microbiome_course_data), a genome-scale metabolic model of an organism or community that the file does not name: 4 reactions and 4 genes.
The model file names no subsystems; reactions are grouped by the subsystem or pathway that their identifiers have in BiGG, VMH, KEGG or MetaCyc, so a group may be only a fragment of its pathway.

1. CYTBD2
   2 H+ [cytosol] + Menaquinol 8 [cytosol] + 0.5 O2 [cytosol] -> H2O [cytosol] + 2 H+ [extracellular space] + Menaquinone 8 [cytosol]
   Genes: k141_1_144 and k141_21_70

2. Nitronate Monooxygenase
   Ethanolamine + Reduced FMN + O2 -> Acetaldehyde + FMN C17H19N4O9P + Nitrite + 6 H+  (cytosol)
   Genes: k141_29_20

3. CMCBTFL
   Carboxymycobactin T (R=8 carbon, final carbon is carboxyl group) [cytosol] + Iron (Fe3+) [extracellular space] -> Iron(III) chelated carboxymycobactin T (R=8 carbon, final carbon is carboxyl group) [cytosol]
   Genes: k141_37_11

4. CMCBTFU
   Iron(III) chelated carboxymycobactin T (R=8 carbon, final carbon is carboxyl group) -> Carboxymycobactin T (R=8 carbon, final carbon is carboxyl group) + Iron (Fe3+) + H+  (cytosol)
   Genes: k141_37_11

Genes: k141_37_11, k141_1_144, k141_21_70, k141_29_20

Subsystem: Redox Metabolism